Nicotinate and nicotinamide metabolism - Serratia sp. B1
KEGG pathway serb00760
Organism: Serratia sp. B1 (Prokaryotes > Bacteria > Enterobacteria > Serratia)
Genes are placed on KEGG's reference pathway by orthology. The organism may not use every step.
Only part of this genome's gene assignments is listed here.
Class: Metabolism > Metabolism of cofactors and vitamins

Reactions
  L-Aspartate => Iminoaspartate. L-Aspartate + Oxygen <=> Iminoaspartate + Hydrogen peroxide (R00481, EC 1.4.3.16). Catalysed by L-aspartate oxidase: nadB (QEP77_03525).
  Quinolinate => Nicotinate D-ribonucleotide. Nicotinate D-ribonucleotide + Diphosphate + CO2 <=> Quinolinate + 5-Phospho-alpha-D-ribose 1-diphosphate (R03348, EC 2.4.2.19). Catalysed by nicotinate-nucleotide pyrophosphorylase (carboxylating): nadC (QEP77_19315).
  Nicotinate D-ribonucleotide <=> Deamino-NAD+. ATP + Nicotinate D-ribonucleotide <=> Diphosphate + Deamino-NAD+ (R03005, EC 2.7.7.1). Catalysed by HTH-type transcriptional regulator, transcriptional repressor of NAD biosynthesis genes: nadR (QEP77_19860).
  Nicotinate D-ribonucleotide <=> Nicotinate. Nicotinate D-ribonucleotide + Diphosphate + ADP + Orthophosphate <=> Nicotinate + 5-Phospho-alpha-D-ribose 1-diphosphate + ATP + H2O + H+ (R01724, EC 6.3.4.21). Catalysed by nicotinate phosphoribosyltransferase: pncB (QEP77_13795).
  Nicotinate D-ribonucleotide => Nicotinate D-ribonucleoside. Nicotinate D-ribonucleotide + H2O <=> Nicotinate D-ribonucleoside + Orthophosphate (R03346, EC 3.1.3.5). Catalysed by 5'/3'-nucleotidase: surE (QEP77_19070); 5'-nucleotidase / UDP-sugar diphosphatase: ushA (QEP77_17490).
  Nicotinate D-ribonucleoside <=> Nicotinate. Nicotinate D-ribonucleoside + Orthophosphate <=> Nicotinate + alpha-D-Ribose 1-phosphate + H+ (R02295, EC 2.4.2.1). Catalysed by purine-nucleoside phosphorylase: xapA (QEP77_01365); purine-nucleoside phosphorylase: deoD (QEP77_19880).
  Deamino-NAD+ => Nicotinate D-ribonucleotide. Deamino-NAD+ + H2O <=> AMP + Nicotinate D-ribonucleotide (R03004, EC 3.6.1.22, 3.6.1.9). Catalysed by NAD+ diphosphatase: nudC (QEP77_21705); nucleoside triphosphate diphosphatase: mazG (QEP77_19245).
  Nicotinamide => Nicotinate. Nicotinamide + H2O <=> Nicotinate + Ammonia (R01268, EC 3.5.1.19). Catalysed by nicotinamidase/pyrazinamidase: pncA (QEP77_08955).
  NAD+ => Nicotinamide D-ribonucleotide. NAD+ + H2O <=> AMP + Nicotinamide D-ribonucleotide (R00103, EC 3.6.1.22, 3.6.1.9). Catalysed by NAD+ diphosphatase: nudC; nucleoside triphosphate diphosphatase: mazG.
  Nicotinamide D-ribonucleotide <=> NAD+. ATP + Nicotinamide D-ribonucleotide <=> Diphosphate + NAD+ (R00137, EC 2.7.7.1). Catalysed by HTH-type transcriptional regulator, transcriptional repressor of NAD biosynthesis genes: nadR.
  NAD+ => NADP+. ATP + NAD+ <=> ADP + NADP+ (R00104, EC 2.7.1.23). Catalysed by NAD+ kinase: nadK (QEP77_03485).
  NAD+ <=> NADP+. NADPH + NAD+ <=> NADP+ + NADH (R00112, EC 1.6.1.1). Catalysed by NAD(P) transhydrogenase: sthA (QEP77_23770).
  NAD+ => Nicotinamide. NAD+ + Histone N6-acetyl-L-lysine + H2O <=> Nicotinamide + Histone-L-lysine + O-Acetyl-ADP-ribose + H+ (R10633, EC 2.3.1.286). Catalysed by NAD-dependent protein deacetylase/lipoamidase: cobB (QEP77_12460).
  NAD+ => Nicotinamide. NAD+ + Protein N6-acetyl-L-lysine + H2O <=> Nicotinamide + Protein lysine + O-Acetyl-ADP-ribose + H+ (R10634, EC 2.3.1.286). Catalysed by NAD-dependent protein deacetylase/lipoamidase: cobB.
  NAD+ <=> NADP+. NADPH + NAD+ + H+ <=> NADP+ + NADH + H+ (R13176, EC 7.1.1.1). Catalysed by proton-translocating NAD(P)+ transhydrogenase subunit beta: pntB (QEP77_09725).
  Nicotinamide D-ribonucleotide => Nicotinate D-ribonucleotide. Nicotinamide D-ribonucleotide + H2O <=> Nicotinate D-ribonucleotide + Ammonia (R02322, EC 3.5.1.42). Catalysed by nicotinamide-nucleotide amidase: pncC (QEP77_18995).
  Nicotinamide D-ribonucleotide => Nicotinamide-beta-riboside. Nicotinamide D-ribonucleotide + H2O <=> Nicotinamide-beta-riboside + Orthophosphate (R02323, EC 3.1.3.5). Catalysed by 5'/3'-nucleotidase: surE; 5'-nucleotidase / UDP-sugar diphosphatase: ushA.
  Nicotinamide-beta-riboside <=> Nicotinamide. Nicotinamide-beta-riboside + Orthophosphate <=> Nicotinamide + alpha-D-Ribose 1-phosphate (R02294, EC 2.4.2.1). Catalysed by purine-nucleoside phosphorylase: xapA; purine-nucleoside phosphorylase: deoD.
  Nicotinamide-beta-riboside => Nicotinamide D-ribonucleotide. ATP + Nicotinamide-beta-riboside <=> ADP + Nicotinamide D-ribonucleotide (R02324, EC 2.7.1.22). Catalysed by HTH-type transcriptional regulator, transcriptional repressor of NAD biosynthesis genes: nadR.
